Carbon fixation pathways in prokaryotes - Secondary endosymbiont of Heteropsylla cubana
KEGG pathway sehc00720
Organism: Secondary endosymbiont of Heteropsylla cubana (Prokaryotes > Bacteria > Enterobacteria > unclassified aphid symbionts)
Projected from a reference pathway through KEGG orthologs, so not all of it need apply to this organism.
Class: Metabolism > Energy metabolism

Phosphate acetyltransferase-acetate kinase pathway, acetyl-CoA => acetate (module M00579, complete in this genome)
(1) Acetyl-CoA <=> Acetyl phosphate. Acetyl-CoA + Orthophosphate <=> CoA + Acetyl phosphate (R00230, EC 2.3.1.8). Catalysed by phosphate acetyltransferase: A35E_00437.
(2) Acetyl phosphate <=> Acetate. ATP + Acetate <=> ADP + Acetyl phosphate (R00315, EC 2.7.2.1). Catalysed by acetate kinase: A35E_00436.

Further reactions
- Acetyl-CoA => Malonyl-CoA. ATP + Acetyl-CoA + HCO3- <=> ADP + Orthophosphate + Malonyl-CoA (R00742, EC 6.4.1.2). Catalysed by acetyl-CoA carboxylase, biotin carboxylase subunit: A35E_00039; acetyl-CoA carboxylase carboxyl transferase subunit alpha: A35E_00511; acetyl-CoA carboxylase carboxyl transferase subunit beta: A35E_00169; acetyl-CoA carboxylase biotin carboxyl carrier protein: A35E_00040.
- 10-Formyltetrahydrofolate => 5,10-Methenyltetrahydrofolate. 5,10-Methenyltetrahydrofolate + H2O <=> 10-Formyltetrahydrofolate + H+ (R01655, EC 3.5.4.9). Catalysed by methylenetetrahydrofolate dehydrogenase (NADP+) / methenyltetrahydrofolate cyclohydrolase: A35E_00344.
- 5,10-Methenyltetrahydrofolate => 5,10-Methylenetetrahydrofolate. 5,10-Methylenetetrahydrofolate + NADP+ <=> 5,10-Methenyltetrahydrofolate + NADPH (R01220, EC 1.5.1.5). Catalysed by methylenetetrahydrofolate dehydrogenase (NADP+) / methenyltetrahydrofolate cyclohydrolase: A35E_00344.

Modules complete in this genome
- Phosphate acetyltransferase-acetate kinase pathway, acetyl-CoA => acetate (M00579)
